Cardiolipin Biosynthesis CL(20:3(11Z,14Z,17Z)/16:1(9Z)/16:1(9Z)/14:0) (SMP0688560)

Organism: Rattus norvegicus
Category: Metabolite Pathway / Metabolic
Propagated by homology from SMP0236223

Description:
Cardiolipin (CL) is an important component of the inner mitochondrial membrane where it constitutes about 20% of the total lipid composition. It is essential for the optimal function of numerous enzymes that are involved in mitochondrial energy metabolism (Wikipedia). Cardiolipin biosynthesis occurs mainly in the mitochondria, but there also exists an alternative synthesis route for CDP-diacylglycerol that takes place in the endoplasmic reticulum. This second route may supplement this pathway. All membrane-localized enzymes are coloured dark green in the image. First, dihydroxyacetone phosphate (or glycerone phosphate) from glycolysis is used by the cytosolic enzyme glycerol-3-phosphate dehydrogenase [NAD(+)] to synthesize sn-glycerol 3-phosphate. Second, the mitochondrial outer membrane enzyme glycerol-3-phosphate acyltransferase esterifies an acyl-group to the sn-1 position of sn-glycerol 3-phosphate to form 1-acyl-sn-glycerol 3-phosphate (lysophosphatidic acid or LPA). Third, the enzyme 1-acyl-sn-glycerol-3-phosphate acyltransferase converts LPA into phosphatidic acid (PA or 1,2-diacyl-sn-glycerol 3-phosphate) by esterifying an acyl-group to the sn-2 position of the glycerol backbone. PA is then transferred to the inner mitochondrial membrane to continue cardiolipin synthesis. Fourth, magnesium-dependent phosphatidate cytidylyltransferase catalyzes the conversion of PA into CDP-diacylglycerol. Fifth, CDP-diacylglycerol--glycerol-3-phosphate 3-phosphatidyltransferase synthesizes phosphatidylglycerophosphate (PGP). Sixth, phosphatidylglycerophosphatase and protein-tyrosine phosphatase dephosphorylates PGP to form phosphatidylglycerol (PG). Last, cardiolipin synthase catalyzes the synthesis of cardiolipin by transferring a phosphatidyl group from a second CDP-diacylglycerol to PG. It requires a divalent metal cation cofactor.

References:
PMID 15057822, PMID 22673903, PMID 15489334, PMID 15632090